# Metabolic pathways - Mesocricetus auratus (golden hamster) (part 6 of 15)
KEGG pathway maua01100
Organism: Mesocricetus auratus (golden hamster) (Eukaryotes > Animals > Mammals > Rodents)
Derived from the reference map by orthology, which does not show that the pathway is active here.

[Lipoic acid biosynthesis, animals and bacteria, octanoyl-ACP => dihydrolipoyl-H => dihydrolipoyl-E2 (module M00883, complete in this genome)]
(2) [Glycine cleavage system H]-N6-octanoyl-L-lysine <=> Dihydrolipoylprotein. [Glycine cleavage system H]-N6-octanoyl-L-lysine + [Fe-S] cluster scaffold protein carrying a [4Fe-4S]2+ cluster + 2 S-Adenosyl-L-methionine + 2 Reduced [2Fe-2S] ferredoxin + 8 H+ <=> Dihydrolipoylprotein + [Fe-S] cluster scaffold protein + 2 Hydrogen sulfide + 4 Fe2+ + 2 L-Methionine + 2 5'-Deoxyadenosine + 2 Oxidized [2Fe-2S] ferredoxin (R12424, EC 2.8.1.8). Catalysed by lipoyl synthase: Lias (101827933).
(3) Dihydrolipoylprotein <=> Enzyme N6-(dihydrolipoyl)lysine. Dihydrolipoylprotein + Lipoyl-carrier protein E2 <=> Glycine cleavage system H + Enzyme N6-(dihydrolipoyl)lysine (R12432, EC 2.3.1.204). Catalysed by lipoyltransferase 1: Lipt1 (101830605).

[Betaine metabolism, animals, betaine => glycine (module M00974, complete in this genome)]
(1) Betaine <=> N,N-Dimethylglycine. Betaine + L-Homocysteine <=> N,N-Dimethylglycine + L-Methionine (R02821, EC 2.1.1.5). Catalysed by betaine-homocysteine S-methyltransferase: Bhmt (101832592).
(2) N,N-Dimethylglycine <=> Sarcosine. N,N-Dimethylglycine + Tetrahydrofolate + Electron-transferring flavoprotein <=> Sarcosine + 5,10-Methylenetetrahydrofolate + Reduced electron-transferring flavoprotein (R01565, EC 1.5.8.4). Catalysed by dimethylglycine dehydrogenase: Dmgdh (101825798).
(3) Sarcosine <=> Glycine. Sarcosine + Tetrahydrofolate + Electron-transferring flavoprotein <=> Glycine + 5,10-Methylenetetrahydrofolate + Reduced electron-transferring flavoprotein (R00611, EC 1.5.8.3). Catalysed by sarcosine dehydrogenase: Sardh (101837481).

[GDP-Man biosynthesis, Man => GDP-Man (module M01015, complete in this genome)]
(1) D-Mannose <=> D-Mannose 6-phosphate. ATP + D-Mannose <=> ADP + D-Mannose 6-phosphate (R01326, EC 2.7.1.1). Catalysed by hexokinase: Hk3, Hk2, Hkdc1, Hk1.
(2) D-Mannose 6-phosphate <=> D-Mannose 1-phosphate (R01818, EC 5.4.2.8). Catalysed by phosphomannomutase: Pmm2 (101822891), Pmm1 (101842232).
(3) D-Mannose 1-phosphate <=> GDP-mannose. GTP + D-Mannose 1-phosphate <=> Diphosphate + GDP-mannose (R00885, EC 2.7.7.13). Catalysed by mannose-1-phosphate guanylyltransferase: Gmppa (101836703), Gmppb (101837254).

[GABA biosynthesis, eukaryotes, putrescine => GABA (module M00135, complete in this genome)]
(1) Putrescine <=> N-Acetylputrescine. Reaction R01156. No gene is listed for this step.
(2) N-Acetylputrescine <=> N4-Acetylaminobutanal. N-Acetylputrescine + H2O + Oxygen <=> N4-Acetylaminobutanal + Ammonia + Hydrogen peroxide (R04025, EC 1.4.3.4). Catalysed by monoamine oxidase: Maob (101825598), Maoa (101825859).
(3) N4-Acetylaminobutanal <=> 4-Acetamidobutanoate. N4-Acetylaminobutanal + NAD+ + H2O <=> 4-Acetamidobutanoate + NADH + H+ (R05050, EC 1.2.1.3). Catalysed by aldehyde dehydrogenase (NAD+): Aldh3a2 (101827997), Aldh2 (101831877), Aldh1b1 (101842889); aldehyde dehydrogenase family 9 member A1: Aldh9a1 (101838319); aldehyde dehydrogenase family 7 member A1: Aldh7a1.
(4) 4-Acetamidobutanoate <=> 4-Aminobutanoate. Reaction R01987. No gene is listed for this step.

[Lactosylceramide biosynthesis (module M00066, complete in this genome)]
(1) N-Acylsphingosine <=> Glucosylceramide. UDP-glucose + N-Acylsphingosine <=> UDP + Glucosylceramide (R01497, EC 2.4.1.80). Catalysed by ceramide glucosyltransferase: Ugcg (101844334).
(2) Glucosylceramide <=> Lactosylceramide. Glucosylceramide + UDP-alpha-D-galactose <=> Lactosylceramide + UDP (R03354, EC 2.4.1.274). Catalysed by beta-1,4-galactosyltransferase 6: B4galt6 (101836499); beta-1,4-galactosyltransferase 5: B4galt5 (101842355).

[Glutathione biosynthesis, glutamate => glutathione (module M00118, complete in this genome)]
(1) L-Glutamate <=> gamma-L-Glutamyl-L-cysteine. ATP + L-Glutamate + L-Cysteine <=> ADP + Orthophosphate + gamma-L-Glutamyl-L-cysteine (R00894, EC 6.3.2.2). Catalysed by glutamate---cysteine ligase catalytic subunit: Gclc (101844822); glutamate---cysteine ligase regulatory subunit: Gclm (101822495).
(2) gamma-L-Glutamyl-L-cysteine <=> Glutathione. ATP + gamma-L-Glutamyl-L-cysteine + Glycine <=> ADP + Orthophosphate + Glutathione (R00497, EC 6.3.2.3). Catalysed by glutathione synthase: Gss (101843981).

[Cholecalciferol biosynthesis (module M00103, complete in this genome)]
(1) 7-Dehydrocholesterol <=> Vitamin D3. 7-Dehydrocholesterol + hn <=> Vitamin D3 (R03311). Non-enzymatic.
(2) Vitamin D3 <=> Calcidiol. Calcidiol + [Oxidized NADPH---hemoprotein reductase] + H2O <=> Vitamin D3 + [Reduced NADPH---hemoprotein reductase] + Oxygen (R03611, EC 1.14.14.24). Catalysed by vitamin D 25-hydroxylase: 101831768.
(3) Calcidiol <=> Calcitriol. Calcidiol + 2 Reduced adrenal ferredoxin + 2 H+ + Oxygen <=> Calcitriol + Oxidized adrenal ferredoxin + H2O (R03610, EC 1.14.15.18). Catalysed by calcidiol 1-monooxygenase (25-hydroxyvitamin D3 1alpha-hydroxylase): 101840476.

[Sphingosine degradation (module M00100, complete in this genome)]
(1) Sphingosine <=> Sphingosine 1-phosphate. Sphingosine + ATP <=> Sphingosine 1-phosphate + ADP (R01926, EC 2.7.1.91). Catalysed by sphingosine kinase: Sphk1 (101822923), Sphk2 (101840320).
(2) Sphingosine 1-phosphate <=> Ethanolamine phosphate. Sphingosine 1-phosphate <=> Ethanolamine phosphate + Hexadecenal (R06516, EC 4.1.2.27). Catalysed by sphinganine-1-phosphate aldolase: Sgpl1 (101843755).

[Glycosphingolipid biosynthesis, globo-series, LacCer => Gb4Cer (module M00068, complete in this genome)]
(1) Lactosylceramide <=> Globotriaosylceramide. UDP-D-galactose + Lactosylceramide <=> UDP + Globotriaosylceramide (R05960, EC 2.4.1.228). Catalysed by lactosylceramide 4-alpha-galactosyltransferase: A4galt (101822369).
(2) Globotriaosylceramide <=> Globoside. UDP-N-acetyl-D-galactosamine + Globotriaosylceramide <=> UDP + Globoside (R05962, EC 2.4.1.79). Catalysed by galactosylgalactosylglucosylceramide beta-D-acetylgalactosaminyltransferase: B3galnt1 (101842661).

[Glycosphingolipid biosynthesis, lacto-series, LacCer => Lc4Cer (module M00070, complete in this genome)]
(1) Lactosylceramide <=> Lc3Cer. UDP-N-acetyl-D-glucosamine + Lactosylceramide <=> UDP + Lc3Cer (R05971, EC 2.4.1.206). Catalysed by beta-1,3-N-acetylglucosaminyltransferase 5: B3gnt5 (101828920).
(2) Lc3Cer <=> Lc4Cer. UDP-D-galactose + Lc3Cer <=> UDP + Lc4Cer (R06006, EC 2.4.1.86). Catalysed by beta-1,3-galactosyltransferase 5: B3galt5 (121141851); beta-1,3-galactosyltransferase 1: B3galt1 (101841433); beta-1,3-galactosyltransferase 2: B3galt2 (101841803).

[Glycogen degradation, glycogen => glucose-6P (module M00855, complete in this genome)]
(1) Starch <=> D-Glucose 1-phosphate. Starch + Orthophosphate <=> Amylose + D-Glucose 1-phosphate (R02111, EC 2.4.1.1). Catalysed by glycogen phosphorylase: Pygb (101832364), Pygl (101835240), Pygm (101835714); glycogen debranching enzyme: Agl (101834646).
(2) D-Glucose 1-phosphate <=> D-Glucose 6-phosphate (R08639, EC 5.4.2.2). Catalysed by phosphoglucomutase: Pgm1 (101835247).

[GDP-L-Fuc biosynthesis, GDP-Man => GDP-L-Fuc (module M01016, complete in this genome)]
(1) GDP-mannose <=> GDP-4-dehydro-6-deoxy-D-mannose. GDP-mannose <=> GDP-4-dehydro-6-deoxy-D-mannose + H2O (R00888, EC 4.2.1.47). Catalysed by GDPmannose 4,6-dehydratase: Gmds (101837040).
(2) GDP-4-dehydro-6-deoxy-D-mannose <=> GDP-L-fucose. GDP-L-fucose + NADP+ <=> GDP-4-dehydro-6-deoxy-D-mannose + NADPH + H+ (R05692, EC 1.1.1.271). Catalysed by GDP-L-fucose synthase: Gfus (101835210).

[GDP-L-Fuc biosynthesis, L-Fuc => GDP-L-Fuc (module M01001, complete in this genome)]
(1) L-Fucose <=> L-Fucose 1-phosphate. ATP + L-Fucose <=> ADP + L-Fucose 1-phosphate (R03161, EC 2.7.1.52). Catalysed by fucokinase: Fcsk (101836110).
(2) L-Fucose 1-phosphate <=> GDP-L-fucose. GTP + L-Fucose 1-phosphate <=> Diphosphate + GDP-L-fucose (R01951, EC 2.7.7.30). Catalysed by fucose-1-phosphate guanylyltransferase: Fpgt (101838696).

[Bile acid biosynthesis, cholesterol => cholate/chenodeoxycholate (module M00104, partly present)]
(1) Cholesterol <=> 7alpha-Hydroxycholesterol. Cholesterol + Oxygen + [Reduced NADPH---hemoprotein reductase] <=> 7alpha-Hydroxycholesterol + [Oxidized NADPH---hemoprotein reductase] + H2O (R01463, EC 1.14.14.23). Catalysed by cholesterol 7alpha-monooxygenase: Cyp7a1 (101824665).
(2) 7alpha-Hydroxycholesterol <=> 7alpha-Hydroxycholest-4-en-3-one. 7alpha-Hydroxycholesterol + NAD+ <=> 7alpha-Hydroxycholest-4-en-3-one + NADH + H+ (R04263, EC 1.1.1.181). Catalysed by cholest-5-ene-3beta,7alpha-diol 3beta-dehydrogenase: Hsd3b7 (101825788).
(3) 7alpha-Hydroxycholest-4-en-3-one <=> 4-Cholesten-7alpha,12alpha-diol-3-one. 7alpha-Hydroxycholest-4-en-3-one + [Reduced NADPH---hemoprotein reductase] + Oxygen <=> 4-Cholesten-7alpha,12alpha-diol-3-one + [Oxidized NADPH---hemoprotein reductase] + H2O (R04826, EC 1.14.14.139). Catalysed by sterol 12-alpha-hydroxylase: 101841117.
(4) 4-Cholesten-7alpha,12alpha-diol-3-one <=> 7alpha,12alpha-Dihydroxy-5beta-cholestan-3-one. 7alpha,12alpha-Dihydroxy-5beta-cholestan-3-one + NADP+ <=> 4-Cholesten-7alpha,12alpha-diol-3-one + NADPH + H+ (R04823, EC 1.3.1.3). Catalysed by 3-oxo-5-beta-steroid 4-dehydrogenase: Akr1d1 (101844953).
(5) 7alpha,12alpha-Dihydroxy-5beta-cholestan-3-one <=> 3alpha,7alpha,12alpha-Trihydroxy-5beta-cholestane. Reaction R04824 or R04825. No gene is listed for this step.
(6) 3alpha,7alpha,12alpha-Trihydroxy-5beta-cholestane <=> 3alpha,7alpha,12alpha,26-Tetrahydroxy-5beta-cholestane. 3alpha,7alpha,12alpha-Trihydroxy-5beta-cholestane + Oxygen + 2 H+ + 2 Reduced adrenal ferredoxin <=> 3alpha,7alpha,12alpha,26-Tetrahydroxy-5beta-cholestane + H2O + 2 Oxidized adrenal ferredoxin (R04807, EC 1.14.15.15). Catalysed by cholestanetriol 26-monooxygenase: 101842686.
(7) 3alpha,7alpha,12alpha,26-Tetrahydroxy-5beta-cholestane <=> 3alpha,7alpha,12alpha-Trihydroxy-5beta-cholestan-26-al (R08759, EC 1.14.15.15). Catalysed by cholestanetriol 26-monooxygenase: 101842686.
(8) 3alpha,7alpha,12alpha-Trihydroxy-5beta-cholestan-26-al <=> 3alpha,7alpha,12alpha-Trihydroxy-5beta-cholestanoate. 3alpha,7alpha,12alpha-Trihydroxy-5beta-cholestan-26-al + Oxygen + 2 H+ + 2 Reduced adrenal ferredoxin <=> 3alpha,7alpha,12alpha-Trihydroxy-5beta-cholestanoate + H2O + 2 Oxidized adrenal ferredoxin (R08761, EC 1.14.15.15). Catalysed by cholestanetriol 26-monooxygenase: 101842686.
(9) 3alpha,7alpha,12alpha-Trihydroxy-5beta-cholestanoate <=> (25R)-3alpha,7alpha,12alpha-Trihydroxy-5beta-cholestan-26-oyl-CoA. 3alpha,7alpha,12alpha-Trihydroxy-5beta-cholestanoate + ATP + CoA <=> (25R)-3alpha,7alpha,12alpha-Trihydroxy-5beta-cholestan-26-oyl-CoA + AMP + Diphosphate (R08733, EC 6.2.1.7). Catalysed by solute carrier family 27 (fatty acid transporter), member 5: Slc27a5.
(10) (25R)-3alpha,7alpha,12alpha-Trihydroxy-5beta-cholestan-26-oyl-CoA <=> (25S)-3alpha,7alpha,12alpha-Trihydroxy-5beta-cholestan-26-oyl-CoA (R08734, EC 5.1.99.4). Catalysed by alpha-methylacyl-CoA racemase: Amacr (101840671).
(11) (25S)-3alpha,7alpha,12alpha-Trihydroxy-5beta-cholestan-26-oyl-CoA <=> (24E)-3alpha,7alpha,12alpha-Trihydroxy-5beta-cholest-24-enoyl-CoA. Reaction R08735 (Acox2), as in step 1 of module M00862.
(12) (24E)-3alpha,7alpha,12alpha-Trihydroxy-5beta-cholest-24-enoyl-CoA <=> (24R,25R)-3alpha,7alpha,12alpha,24-Tetrahydroxy-5beta-cholestanoyl-CoA. Reaction R04813 (Hsd17b4), as in step 2 of module M00862.
(13) (24R,25R)-3alpha,7alpha,12alpha,24-Tetrahydroxy-5beta-cholestanoyl-CoA <=> 3alpha,7alpha,12alpha-Trihydroxy-5beta-24-oxocholestanoyl-CoA. Reaction R04812 (Hsd17b4), as in step 3 of module M00862.
(14) 3alpha,7alpha,12alpha-Trihydroxy-5beta-24-oxocholestanoyl-CoA <=> Choloyl-CoA. Reaction R03719 (Scp2), as in step 4 of module M00862.
(15) Choloyl-CoA <=> Cholic acid. Choloyl-CoA + H2O <=> Cholic acid + CoA (R07296, EC 3.1.2.27). Catalysed by bile acid-CoA:amino acid N-acyltransferase: 101835789, 101836051; acyl-CoA thioesterase 8: Acot8 (101831444).
(16) From the product of step 2: 7alpha-Hydroxycholest-4-en-3-one <=> 7alpha-Hydroxy-5beta-cholestan-3-one. 7alpha-Hydroxy-5beta-cholestan-3-one + NADP+ <=> 7alpha-Hydroxycholest-4-en-3-one + NADPH + H+ (R04817, EC 1.3.1.3). Catalysed by 3-oxo-5-beta-steroid 4-dehydrogenase: Akr1d1.
(17) 7alpha-Hydroxy-5beta-cholestan-3-one <=> 3alpha,7alpha-Dihydroxy-5beta-cholestane. Reaction R04818 or R04819. No gene is listed for this step.
(18) 3alpha,7alpha-Dihydroxy-5beta-cholestane <=> 3alpha,7alpha,26-Trihydroxy-5beta-cholestane. 3alpha,7alpha-Dihydroxy-5beta-cholestane + Oxygen + 2 H+ + 2 Reduced adrenal ferredoxin <=> 3alpha,7alpha,26-Trihydroxy-5beta-cholestane + H2O + 2 Oxidized adrenal ferredoxin (R04806, EC 1.14.15.15). Catalysed by cholestanetriol 26-monooxygenase: 101842686.
(19) 3alpha,7alpha,26-Trihydroxy-5beta-cholestane <=> 3alpha,7alpha-Dihydroxy-5beta-cholestan-26-al (R08758, EC 1.14.15.15). Catalysed by cholestanetriol 26-monooxygenase: 101842686.
(20) 3alpha,7alpha-Dihydroxy-5beta-cholestan-26-al <=> 3alpha,7alpha-Dihydroxy-5beta-cholestanate. 3alpha,7alpha-Dihydroxy-5beta-cholestan-26-al + Oxygen + 2 H+ + 2 Reduced adrenal ferredoxin <=> 3alpha,7alpha-Dihydroxy-5beta-cholestanate + H2O + 2 Oxidized adrenal ferredoxin (R08760, EC 1.14.15.15). Catalysed by cholestanetriol 26-monooxygenase: 101842686.
(21) 3alpha,7alpha-Dihydroxy-5beta-cholestanate <=> (25R)-3alpha,7alpha-Dihydroxy-5beta-cholestanoyl-CoA. 3alpha,7alpha-Dihydroxy-5beta-cholestanate + ATP + CoA <=> (25R)-3alpha,7alpha-Dihydroxy-5beta-cholestanoyl-CoA + AMP + Diphosphate (R08738, EC 6.2.1.7). Catalysed by solute carrier family 27 (fatty acid transporter), member 5: Slc27a5.
(22) (25R)-3alpha,7alpha-Dihydroxy-5beta-cholestanoyl-CoA <=> (25S)-3alpha,7alpha-Dihydroxy-5beta-cholestanoyl-CoA (R08739, EC 5.1.99.4). Catalysed by alpha-methylacyl-CoA racemase: Amacr.
(23) (25S)-3alpha,7alpha-Dihydroxy-5beta-cholestanoyl-CoA <=> (24E)-3alpha,7alpha-Dihydroxy-5beta-cholest-24-enoyl-CoA. Reaction R08740 (Acox2), as in step 5 of module M00862.
(24) (24E)-3alpha,7alpha-Dihydroxy-5beta-cholest-24-enoyl-CoA <=> (24R,25R)-3alpha,7alpha,24-Trihydroxy-5beta-cholestanoyl-CoA. Reaction R04809 (Hsd17b4), as in step 6 of module M00862.
(25) (24R,25R)-3alpha,7alpha,24-Trihydroxy-5beta-cholestanoyl-CoA <=> 3alpha,7alpha-Dihydroxy-5beta-24-oxocholestanoyl-CoA. Reaction R04810 (Hsd17b4), as in step 7 of module M00862.
(26) 3alpha,7alpha-Dihydroxy-5beta-24-oxocholestanoyl-CoA <=> Chenodeoxycholoyl-CoA. Reaction R04811 (Scp2), as in step 8 of module M00862.
(27) Chenodeoxycholoyl-CoA <=> Chenodeoxycholate. Chenodeoxycholate + CoA <=> Chenodeoxycholoyl-CoA + H2O (R03974, EC 3.1.2.27). Catalysed by bile acid-CoA:amino acid N-acyltransferase: 101835789, 101836051; acyl-CoA thioesterase 8: Acot8.

[N-glycan precursor biosynthesis (module M00055, partly present)]
(1) Dolichyl phosphate <=> N-Acetyl-D-glucosaminyldiphosphodolichol. UDP-N-acetyl-alpha-D-glucosamine + Dolichyl phosphate <=> UMP + N-Acetyl-D-glucosaminyldiphosphodolichol (R05969, EC 2.7.8.15). Catalysed by UDP-N-acetylglucosamine--dolichyl-phosphate N-acetylglucosaminephosphotransferase: Dpagt1 (101829065).
(2) N-Acetyl-D-glucosaminyldiphosphodolichol <=> N,N'-Chitobiosyldiphosphodolichol. UDP-N-acetyl-D-glucosamine + N-Acetyl-D-glucosaminyldiphosphodolichol <=> UDP + N,N'-Chitobiosyldiphosphodolichol (R05970, EC 2.4.1.141). Catalysed by beta-1,4-N-acetylglucosaminyltransferase: Alg13 (101826994), 101843117.
(3) N,N'-Chitobiosyldiphosphodolichol <=> (GlcNAc)2 (Man)1 (PP-Dol)1. GDP-D-mannose + N,N'-Chitobiosyldiphosphodolichol <=> GDP + G00003 (R05972, EC 2.4.1.142). Catalysed by beta-1,4-mannosyltransferase: Alg1 (101844853).
(4) (GlcNAc)2 (Man)1 (PP-Dol)1 <=> (GlcNAc)2 (Man)2 (PP-Dol)1. GDP-D-mannose + G00003 <=> GDP + G00004 (R05973, EC 2.4.1.132). Catalysed by alpha-1,3/alpha-1,6-mannosyltransferase: Alg2 (101839398).
(5) (GlcNAc)2 (Man)2 (PP-Dol)1 <=> (GlcNAc)2 (Man)3 (PP-Dol)1. GDP-D-mannose + G00004 <=> GDP + G00005 (R06238, EC 2.4.1.257). Catalysed by alpha-1,3/alpha-1,6-mannosyltransferase: Alg2.
(6) (GlcNAc)2 (Man)3 (PP-Dol)1 <=> (GlcNAc)2 (Man)4 (PP-Dol)1. G00005 + GDP-D-mannose <=> G10526 + GDP (R06127, EC 2.4.1.131). Catalysed by alpha-1,2-mannosyltransferase: Alg11 (101836862).
(7) (GlcNAc)2 (Man)4 (PP-Dol)1 <=> (GlcNAc)2 (Man)5 (PP-Dol)1. G10526 + GDP-D-mannose <=> G00006 + GDP (R06128, EC 2.4.1.131). Catalysed by alpha-1,2-mannosyltransferase: Alg11.
(8) (GlcNAc)2 (Man)5 (PP-Dol)1 <=> (GlcNAc)2 (Man)6 (PP-Dol)1. Dolichyl phosphate D-mannose + G00006 <=> Dolichyl phosphate + G10595 (R06258, EC 2.4.1.258). Catalysed by alpha-1,3-mannosyltransferase: Alg3 (101831843).
(9) (GlcNAc)2 (Man)6 (PP-Dol)1 <=> (GlcNAc)2 (Man)7 (PP-Dol)1. Dolichyl phosphate D-mannose + G10595 <=> Dolichyl phosphate + G10596 (R06259, EC 2.4.1.259). Catalysed by alpha-1,2-mannosyltransferase: Alg9 (101829066).
(10) (GlcNAc)2 (Man)7 (PP-Dol)1 <=> (GlcNAc)2 (Man)8 (PP-Dol)1. Dolichyl phosphate D-mannose + G10596 <=> Dolichyl phosphate + G10597 (R06260, EC 2.4.1.260). Catalysed by alpha-1,6-mannosyltransferase: Alg12 (101830842).
(11) (GlcNAc)2 (Man)8 (PP-Dol)1 <=> (GlcNAc)2 (Man)9 (PP-Dol)1. Dolichyl phosphate D-mannose + G10597 <=> Dolichyl phosphate + G00007 (R06261, EC 2.4.1.261). Catalysed by alpha-1,2-mannosyltransferase: Alg9.
(12) From the substrate of step 1: Dolichyl phosphate <=> Dolichyl beta-D-glucosyl phosphate. UDP-glucose + Dolichyl phosphate <=> UDP + Dolichyl beta-D-glucosyl phosphate (R01005, EC 2.4.1.117). Catalysed by dolichyl-phosphate beta-glucosyltransferase: Alg5 (101830255).
(13) Dolichyl beta-D-glucosyl phosphate + (GlcNAc)2 (Man)9 (PP-Dol)1 <=> (Glc)1 (GlcNAc)2 (Man)9 (PP-Dol)1. Dolichyl D-glucosyl phosphate + G00007 <=> Dolichyl phosphate + G10598 (R06262, EC 2.4.1.267). Catalysed by alpha-1,3-glucosyltransferase: Alg6 (101834727).
(14) (Glc)1 (GlcNAc)2 (Man)9 (PP-Dol)1 <=> (Glc)2 (GlcNAc)2 (Man)9 (PP-Dol)1. Dolichyl D-glucosyl phosphate + G10598 <=> Dolichyl phosphate + G10599 (R06263, EC 2.4.1.265). Catalysed by alpha-1,3-glucosyltransferase: Alg8 (101843870).
(15) (Glc)2 (GlcNAc)2 (Man)9 (PP-Dol)1 <=> (Glc)3 (GlcNAc)2 (Man)9 (PP-Dol)1. Dolichyl D-glucosyl phosphate + G10599 <=> Dolichyl phosphate + G00008 (R06264, EC 2.4.1.256). Catalysed by alpha-1,2-glucosyltransferase: 101841249.

[Photorespiration (module M00532, partly present)]
(1) D-Ribulose 1,5-bisphosphate <=> 2-Phosphoglycolate + 3-Phospho-D-glycerate. Reaction R03140. No gene is listed for this step.
(2) 2-Phosphoglycolate <=> Glycolate. 2-Phosphoglycolate + H2O <=> Glycolate + Orthophosphate (R01334, EC 3.1.3.18). Catalysed by phosphoglycolate phosphatase: Pgp (101832397).
(3) Glycolate + Oxygen <=> Glyoxylate + Hydrogen peroxide (R00475, EC 1.1.3.15). Catalysed by (S)-2-hydroxy-acid oxidase: Hao1 (101833920), Hao2 (121142215).
(4) Hydrogen peroxide => Oxygen. 2 Hydrogen peroxide <=> Oxygen + 2 H2O (R00009, EC 1.11.1.6). Catalysed by catalase: Cat (101824222).
(5) From the product of step 3: Glyoxylate + L-Glutamate <=> 2-Oxoglutarate + Glycine. Glycine + 2-Oxoglutarate <=> Glyoxylate + L-Glutamate (R00372, EC 2.6.1.44). Catalysed by alanine-glyoxylate transaminase / (R)-3-amino-2-methylpropionate-pyruvate transaminase: Agxt2 (101838780); alanine-glyoxylate transaminase / serine-glyoxylate transaminase / serine-pyruvate transaminase: Agxt (101836461).
- Alternative to step 5: Glyoxylate <=> Glycine. L-Alanine + Glyoxylate <=> Pyruvate + Glycine (R00369, EC 2.6.1.44). Catalysed by alanine-glyoxylate transaminase / (R)-3-amino-2-methylpropionate-pyruvate transaminase: Agxt2; alanine-glyoxylate transaminase / serine-glyoxylate transaminase / serine-pyruvate transaminase: Agxt.
(6) Glycine <=> L-Serine. Reaction R00945 (Shmt2, Shmt1), as in step 1 of module M00141.
(7) L-Serine + Glyoxylate <=> Hydroxypyruvate + Glycine (R00588, EC 2.6.1.45). Catalysed by alanine-glyoxylate transaminase / serine-glyoxylate transaminase / serine-pyruvate transaminase: Agxt.
(8) Hydroxypyruvate <=> D-Glycerate. D-Glycerate + NAD+ <=> Hydroxypyruvate + NADH + H+ (R01388, EC 1.1.1.81). Catalysed by glyoxylate/hydroxypyruvate reductase: Grhpr (101823575). Alternatively: D-Glycerate + NADP+ <=> Hydroxypyruvate + NADPH + H+ (R01392, EC 1.1.1.79, 1.1.1.81). Catalysed by glyoxylate/hydroxypyruvate reductase: Grhpr.
(9) D-Glycerate <=> 3-Phospho-D-glycerate. Reaction R01514. No gene is listed for this step.
(10) From the product of step 7: Glycine <=> Ammonia. Reaction R01221 (Gldc, Dld, Amt, Gcsh), as in step 4 of module M00621.

[Tetrahydrofolate biosynthesis, GTP => THF (module M00126, partly present)]
(1) GTP <=> Formamidopyrimidine nucleoside triphosphate. Reaction R00428 (Gch1), as in step 1 of module M00842.
(2) Formamidopyrimidine nucleoside triphosphate <=> 2,5-Diaminopyrimidine nucleoside triphosphate. Reaction R05046 (Gch1), as in step 2 of module M00842.
(3) 2,5-Diaminopyrimidine nucleoside triphosphate <=> 2,5-Diamino-6-(5'-triphosphoryl-3',4'-trihydroxy-2'-oxopentyl)-amino-4-oxopyrimidine. Reaction R05048 (Gch1), as in step 3 of module M00842.
(4) 2,5-Diamino-6-(5'-triphosphoryl-3',4'-trihydroxy-2'-oxopentyl)-amino-4-oxopyrimidine <=> 7,8-Dihydroneopterin 3'-triphosphate. Reaction R04639 (Gch1), as in step 4 of module M00842.
(5) 7,8-Dihydroneopterin 3'-triphosphate <=> Dihydroneopterin phosphate. Reaction R04638. No gene is listed for this step.
(6) Dihydroneopterin phosphate <=> 7,8-Dihydroneopterin. Reaction R04621. No gene is listed for this step.
- Alternative to steps 5-6: 7,8-Dihydroneopterin 3'-triphosphate <=> 7,8-Dihydroneopterin. 7,8-Dihydroneopterin 3'-triphosphate + 3 H2O <=> 7,8-Dihydroneopterin + 3 Orthophosphate (R04620, EC 3.1.3.1). Catalysed by alkaline phosphatase: Alpl (101828395), Alpi (101831520), 101831791.
(7) 7,8-Dihydroneopterin <=> 6-(Hydroxymethyl)-7,8-dihydropterin. Reaction R03504. No gene is listed for this step.
(8) 6-(Hydroxymethyl)-7,8-dihydropterin <=> 6-Hydroxymethyl-7,8-dihydropterin diphosphate. Reaction R03503. No gene is listed for this step.
(9) From the product of step 7: 6-(Hydroxymethyl)-7,8-dihydropterin <=> Dihydropteroate. Reaction R03066. No gene is listed for this step.
(10) From the product of step 8: 6-Hydroxymethyl-7,8-dihydropterin diphosphate <=> Dihydropteroate. Reaction R03067. No gene is listed for this step.
(11) Dihydropteroate <=> Dihydrofolate. ATP + Dihydropteroate + L-Glutamate <=> ADP + Orthophosphate + Dihydrofolate (R02237, EC 6.3.2.17). Catalysed by folylpolyglutamate synthase: Fpgs (101833219).
(12) Dihydrofolate <=> Tetrahydrofolate. Tetrahydrofolate + NAD+ <=> Dihydrofolate + NADH + H+ (R00936, EC 1.5.1.3). Catalysed by dihydrofolate reductase: Dhfr (101828683). Alternatively: Tetrahydrofolate + NADP+ <=> Dihydrofolate + NADPH + H+ (R00939, EC 1.5.1.3). Catalysed by dihydrofolate reductase: Dhfr.

[GPI-anchor biosynthesis, core oligosaccharide (module M00065, partly present)]
(1) 1-Phosphatidyl-D-myo-inositol <=> (GlcNAc)1 (Ino-P)1. UDP-N-acetyl-D-glucosamine + 1-Phosphatidyl-D-myo-inositol <=> UDP + G00143 (R05916, EC 2.4.1.198). Catalysed by phosphatidylinositol N-acetylglucosaminyltransferase subunit A: 101835839, Piga (101839386); phosphatidylinositol N-acetylglucosaminyltransferase subunit H: Pigh (101826005); phosphatidylinositol N-acetylglucosaminyltransferase subunit C: Pigc (101844648); phosphatidylinositol N-acetylglucosaminyltransferase subunit Q: Pigq (101830272); phosphatidylinositol N-acetylglucosaminyltransferase subunit P: Pigp (101825145); dolichol phosphate-mannose biosynthesis regulatory protein: Dpm2 (101838306); phosphatidylinositol N-acetylglucosaminyltransferase subunit Y: Pigy (101823307).
(2) (GlcNAc)1 (Ino-P)1 <=> (GlcN)1 (Ino-P)1. G00143 + H2O <=> G00144 + Acetate (R05917, EC 3.5.1.89). Catalysed by N-acetylglucosaminylphosphatidylinositol deacetylase: Pigl (101831730).
(3) (GlcN)1 (Ino-P)1 <=> (GlcN)1 (Ino(acyl)-P)1. Reaction R05918. No gene is listed for this step.
(4) (GlcN)1 (Ino(acyl)-P)1 <=> (GlcN)1 (Ino(acyl)-P)1 (Man)1. Dolichyl phosphate D-mannose + G00145 <=> Dolichyl phosphate + G00146 (R05919, EC 2.4.1.-). Catalysed by GPI mannosyltransferase 1 subunit M: Pigm (101829098); GPI mannosyltransferase 1 subunit X: Pigx (101835320).
(5) (GlcN)1 (Ino(acyl)-P)1 (Man)1 <=> (GlcN)1 (Ino(acyl)-P)1 (Man)2. G00146 + Dolichyl phosphate D-mannose <=> G13128 + Dolichyl phosphate (R12350, EC 2.4.1.-). Catalysed by GPI mannosyltransferase 2: Pigv (101829011).
(6) (GlcN)1 (Ino(acyl)-P)1 (Man)2 <=> (GlcN)1 (Ino(acyl)-P)1 (Man)2 (EtN)1 (P)1. G13128 + Phosphatidylethanolamine <=> G00148 + 1,2-Diacyl-sn-glycerol (R12351, EC 2.7.-.-). Catalysed by GPI ethanolamine phosphate transferase 1: Pign (101837008).
(7) (GlcN)1 (Ino(acyl)-P)1 (Man)2 (EtN)1 (P)1 <=> (GlcN)1 (Ino(acyl)-P)1 (Man)3 (EtN)1 (P)1. Dolichyl phosphate D-mannose + G00148 <=> Dolichyl phosphate + G00149 (R05922, EC 2.4.1.-). Catalysed by GPI mannosyltransferase 3: Pigb (101829529).
(8) (GlcN)1 (Ino(acyl)-P)1 (Man)3 (EtN)1 (P)1 <=> (GlcN)1 (Ino(acyl)-P)1 (Man)3 (EtN)2 (P)2. Phosphatidylethanolamine + G00149 <=> 1,2-Diacyl-sn-glycerol + G13044 (R08107, EC 2.7.-.-). Catalysed by GPI ethanolamine phosphate transferase 2/3 subunit F: Pigf (101831413); GPI ethanolamine phosphate transferase 3 subunit O: Pigo (101836052).
(9) (GlcN)1 (Ino(acyl)-P)1 (Man)3 (EtN)2 (P)2 <=> (GlcN)1 (Ino(acyl)-P)1 (Man)3 (EtN)3 (P)3. Phosphatidylethanolamine + G13044 <=> 1,2-Diacyl-sn-glycerol + G13152 (R12702, EC 2.7.-.-). Catalysed by GPI ethanolamine phosphate transferase 2/3 subunit F: Pigf; ethanolamine phosphate transferase 2 subunit G: Pigg (101828032).

[C19-Steroid hormone biosynthesis (androgen backdoor pathway), pregnenolone => androsterone => dihydrotestosterone (module M00977, partly present)]
(1) Pregnenolone <=> 17alpha-Hydroxypregnenolone. Reaction R03783 (Cyp17a1), as in step 1 of module M00110.
(2) 17alpha-Hydroxypregnenolone <=> 17alpha-Hydroxyprogesterone. 17alpha-Hydroxypregnenolone + NAD+ <=> 17alpha-Hydroxyprogesterone + NADH + H+ (R03327, EC 1.1.1.145, 5.3.3.1). Catalysed by 3beta-hydroxy-Delta5-steroid dehydrogenase / steroid Delta-isomerase: 101837099, Hao2, 121138738, 121142382.
(3) 17alpha-Hydroxyprogesterone <=> 5alpha-Pregnan-17alpha-ol-3,20-dione. 5alpha-Pregnan-17alpha-ol-3,20-dione + NADP+ <=> 17alpha-Hydroxyprogesterone + NADPH + H+ (R13215, EC 1.3.1.22). Catalysed by 3-oxo-5-alpha-steroid 4-dehydrogenase 1: Srd5a1.
(4) 5alpha-Pregnan-17alpha-ol-3,20-dione <=> 5alpha-Pregnane-3alpha,17alpha-diol-20-one. Reaction R13216 or R13217. No gene is listed for this step.
(5) 5alpha-Pregnane-3alpha,17alpha-diol-20-one <=> Androsterone. 5alpha-Pregnane-3alpha,17alpha-diol-20-one + [Reduced NADPH---hemoprotein reductase] + Oxygen <=> Androsterone + Acetate + [Oxidized NADPH---hemoprotein reductase] + H2O (R13218, EC 1.14.14.32). Catalysed by steroid 17alpha-monooxygenase / 17alpha-hydroxyprogesterone deacetylase: Cyp17a1.
(6) Androsterone <=> Androstan-3alpha,17beta-diol. Androstan-3alpha,17beta-diol + NAD+ <=> Androsterone + NADH + H+ (R13039, EC 1.1.1.51, 1.1.1.-). Catalysed by aldo-keto reductase family 1 member C3: 101841267; hydroxysteroid 17beta dehydrogenase 11: Hsd17b11 (101827772). Alternatively: Androsterone + NADPH + H+ <=> Androstan-3alpha,17beta-diol + NADP+ (R13219, EC 1.1.1.51, 1.1.1.64). Catalysed by aldo-keto reductase family 1 member C3: 101841267; testosterone 17beta-dehydrogenase (NADP+): Hsd17b3.
(7) Androstan-3alpha,17beta-diol <=> Dihydrotestosterone. Androstan-3alpha,17beta-diol + NAD+ <=> Dihydrotestosterone + NADH + H+ (R04330, EC 1.1.1.-). Catalysed by 11-cis-retinol dehydrogenase / 3alpha-hydroxysteroid dehydrogenase: Rdh5 (101842006); retinol dehydrogenase / 3alpha-hydroxysteroid dehydrogenase: Dhrs9 (101840866).

[De novo pyrimidine biosynthesis, glutamine (+ PRPP) => UMP (module M00051, partly present)]
(1) L-Glutamine <=> Carbamoyl phosphate. 2 ATP + L-Glutamine + HCO3- + H2O <=> 2 ADP + Orthophosphate + L-Glutamate + Carbamoyl phosphate (R00575, EC 6.3.5.5). Catalysed by carbamoyl-phosphate synthase / aspartate carbamoyltransferase / dihydroorotase: Cad (101843763).
(2) Carbamoyl phosphate <=> N-Carbamoyl-L-aspartate. Carbamoyl phosphate + L-Aspartate <=> Orthophosphate + N-Carbamoyl-L-aspartate (R01397, EC 2.1.3.2). Catalysed by carbamoyl-phosphate synthase / aspartate carbamoyltransferase / dihydroorotase: Cad.
(3) N-Carbamoyl-L-aspartate <=> (S)-Dihydroorotate. (S)-Dihydroorotate + H2O <=> N-Carbamoyl-L-aspartate (R01993, EC 3.5.2.3). Catalysed by carbamoyl-phosphate synthase / aspartate carbamoyltransferase / dihydroorotase: Cad.
(4) (S)-Dihydroorotate <=> Orotate. (S)-Dihydroorotate + Quinone <=> Orotate + Hydroquinone (R01868, EC 1.3.5.2). Catalysed by dihydroorotate dehydrogenase: Dhodh (101841457).
(5) Orotate + 5-Phospho-alpha-D-ribose 1-diphosphate <=> Orotidine 5'-phosphate. Orotidine 5'-phosphate + Diphosphate <=> Orotate + 5-Phospho-alpha-D-ribose 1-diphosphate (R01870, EC 2.4.2.10). Catalysed by uridine monophosphate synthetase: Umps (101829792).
